AGORA2 Escherichia coli NA114: Nucleotide sugar metabolism
Organism: Escherichia coli NA114
7 reactions and 19 genes.

reaction | equation | compartment | EC | gene rule | PMID
GTP:alpha-D-glucose-1-phosphate guanylyltransferase | D-Glucose 1-phosphate + GTP + proton → GDP-glucose + Diphosphate | cytosol | - | WP_001554265.1 or ECNA114_RS08550 or ECNA114_RS25825 or WP_000011610.1 | -
CDP-3,6-dideoxy-D-glucose 2-epimerase | CDP-3,6-dideoxy-D-glucose ⇌ CDP-3,6-dideoxy-D-mannose | cytosol | - | ECNA114_RS22110 or WP_000866670.1 | -
ADP:glucose-1-phosphate adenylyltransferase | ADP + D-Glucose 1-phosphate + proton ⇌ ADP alpha-D-glucoside(2-) + hydrogenphosphate | cytosol | - | WP_001090370.1 | -
Glucose-1-Phosphate Thymidylyltransferase | dTTP + D-Glucose 1-phosphate + proton → dTDP-glucose(2-) + Diphosphate | cytosol | 2.7.7.24 | ECNA114_RS15450 or ECNA114_RS22125 or WP_000857525.1 or ECNA114_RS22770 | -
DTDPglucose 4, 6-Dehydratase | dTDP-glucose(2-) → dTDP-4-dehydro-6-deoxy-alpha-D-glucose(2-) + Water | cytosol | 4.2.1.46 | WP_001226629.1 or ECNA114_RS15460 or ECNA114_RS22120 or WP_000699407.1 | -
ADP:D-ribose-5-phosphate adenylyltransferase | ADP + proton + alpha-D-Ribose 5-phosphate ⇌ ADPribose + hydrogenphosphate | cytosol | - | WP_000859530.1 or ECNA114_RS03480 | -
ATP:D-ribose-5-phosphate 1-phosphotransferase | ATP + alpha-D-Ribose 5-phosphate ⇌ ADP + proton + D-Ribose 1,5-bisphosphate | cytosol | - | ECNA114_RS21365 or WP_000068069.1 | -

Genes: WP_001554265.1, ECNA114_RS08550, ECNA114_RS25825, WP_000011610.1, ECNA114_RS22110, WP_000866670.1, WP_001090370.1, ECNA114_RS15450, ECNA114_RS22125, WP_000857525.1, ECNA114_RS22770, WP_000859530.1, ECNA114_RS03480, ECNA114_RS21365, WP_000068069.1, WP_001226629.1, ECNA114_RS15460, ECNA114_RS22120, WP_000699407.1